# Cysteine Biosynthesis (SMP0397963)

Organism: Escherichia coli APEC O1
Category: Metabolite Pathway / Metabolic

## Summary
The pathway of cysteine biosynthesis is a two-step conversion starting from L-serine and yielding L-cysteine. L-serine biosynthesis is shown for context. L-cysteine can also be synthesized from sulfate derivatives. The process through L-serine involves a serine acetyltransferase that produces a O-acetylserine which reacts together with hydrogen sulfide through a cysteine synthase complex in order to produce L-cysteine and acetic acid. Hydrogen sulfide is produced from a sulfate. Sulfate reacts with sulfate adenylyltransferase to produce adenosine phosphosulfate. This compound in turn is phosphorylated through a adenylyl-sulfate kinase into a phosphoadenosine phosphosulfate which in turn reacts with a phosphoadenosine phosphosulfate reductase to produce a sulfite. The sulfite reacts with a sulfite reductase to produce the hydrogen sulfide. This pathway shows the second step of cysteine biosynthesis (at genetic level). Both cysteine synthase isozymes undergo the positive control by the cysteine-responsive transcription factor CysB. Only cysteine synthase A (CysK) forms a complex with serine acetyltransferase and it is the only cysteine synthase that is required for cell viability with cysteine-free medium. Cysteine synthases may also work as the sulfur scavenging systemfor sulfur starvation by taking sulfur off of L-cysteine.

## References
PMID 3017965, PMID 9278503, PMID 16738553, PMID 3518706, PMID 8706854, PMID 8905232, PMID 2997734, PMID 7610040, PMID 3309158, PMID 2108679, PMID 8041620, PMID 2188958, PMID 9205837, PMID 3062311, PMID 3290198, PMID 2550423, PMID 2670946, PMID 1316900